Lactobacillus plantarum strain RI-266 (Tjmoutinho/Lactobacillus): Retinol metabolism
Organism: Lactiplantibacillus plantarum
4 reactions and 6 genes.
The model file names no subsystems; reactions are grouped by the subsystem or pathway that their identifiers have in BiGG, VMH, KEGG or MetaCyc, so a group may be only a fragment of its pathway.

1. Palmitoyl-CoA:retinol O-acyltransferase, EC 2.3.1.76
   Palmitoyl-CoA + Retinol <=> CoA + Retinol palmitate  (cytosol)
   Genes: 1590_._371_._peg_._114

2. Acyl-CoA:retinol O-acyltransferase, EC 2.3.1.76
   Retinol + Acyl-CoA <=> CoA + H+ + Retinyl ester  (cytosol)
   Genes: 1590_._371_._peg_._114

3. Retinol:NAD+ oxidoreductase, EC 1.1.1.1, 1.1.1.105
   NAD + Retinol <=> NADH + H+ + Retinal  (cytosol)
   Genes: 1590_._371_._peg_._1047 or 1590_._371_._peg_._1116 or 1590_._371_._peg_._1274 or 1590_._371_._peg_._2143 or 1590_._371_._peg_._2508

4. Palmitoyl-CoA:retinol O-acyltransferase, EC 2.3.1.76
   Palmitoyl-CoA + 11-cis-Retinol <=> CoA + 11-cis-Retinyl palmitate  (cytosol)
   Genes: 1590_._371_._peg_._114